# Vancomycin resistance - Pedobacter sp. D749
KEGG pathway pev01502
Organism: Pedobacter sp. D749 (Prokaryotes > Bacteria > Bacteroidota > Pedobacter)
Derived from the reference map by orthology, which does not show that the pathway is active here.
Only part of this genome's gene assignments is listed here.
Class: Human Diseases > Drug resistance: antimicrobial

Genes:
* mraY (KYH19_01845): phospho-N-acetylmuramoyl-pentapeptide-transferase [K01000; EC 2.7.8.13]
* KYH19_04910: bifunctional UDP-N-acetylmuramoyl-tripeptide:D-alanyl-D-alanine ligase/alanine racemase [K01798; EC 5.1.1.1, 6.3.2.10]
* KYH19_20820: UDP-N-acetylmuramoyl-tripeptide--D-alanyl-D-alanine ligase [K01929; EC 6.3.2.10]
* murG (KYH19_01860): UDP-N-acetylglucosamine--N-acetylmuramyl-(pentapeptide) pyrophosphoryl-undecaprenol N-acetylglucosamine transferase [K02563; EC 2.4.1.227]
